One subsystem of ReconX (opencobra/cobratoolbox), a genome-scale metabolic model of an organism or community that the file does not name: 8 reactions and 5 genes.

reaction | equation | compartment | EC | gene rule | PMID
Itaconate--CoA ligase (GDP-forming), mitochondrial | CoA + GTP(4-) + itaconate(2-) <=> phosphate + GDP + Itaconyl-CoA | mitochondrion | 6.2.1.4 | '(8802.1 and 8801.1)' | 13783048
L-Citramalyl-CoA hydro-lyase, mitochondrial | H2O + Itaconyl-CoA <=> L-Citramalyl-CoA | mitochondrion | 4.2.1.56 | '' | 13502348, 13783048
L-Citramalyl-CoA pyruvate-lyase | L-Citramalyl-CoA => pyruvate + Acetyl-CoA | mitochondrion | 4.1.3.25, 4.1.3.22 | '' | 13783048
Methylglutaconase, mitochondrial | L-Citramalyl-CoA <=> H2O + Mesaconyl-CoA | mitochondrion | - | '' | 13783048
Mesaconate--CoA ligase (ADP-forming), mitochondrial | CoA + ATP(4-) + Mesaconate <=> ADP + phosphate + Mesaconyl-CoA | mitochondrion | 6.2.1.5 | '(8802.1 and 8803.1)' | 13783048
Mesaconate--CoA ligase (GDP-forming) | CoA + GTP(4-) + Mesaconate <=> phosphate + GDP + Mesaconyl-CoA | mitochondrion | 6.2.1.4 | '(8802.1 and 8801.1)' | 13783048
Mesaconyl-CoA pyruvate-lyase | H2O + Mesaconyl-CoA => pyruvate + Acetyl-CoA | mitochondrion | 4.1.3.25, 4.1.3.22 | '' | 13783048
Itaconate  CoA ligase  ADP forming   mitochondrial | CoA + ATP(4-) + itaconate(2-) <=> ADP + phosphate + Itaconyl-CoA | mitochondrion | 6.2.1.5 | '(8802.1 and 8803.1)' | 13783048

Subsystem: C5-Branched dibasic acid metabolism